# Cardiolipin Biosynthesis CL(a-13:0/14:0/a-21:0/23:0) (SMP0230734)

Organism: Homo sapiens
Category: Metabolite Pathway / Metabolic

## Summary
Cardiolipin (CL) is an important component of the inner mitochondrial membrane where it constitutes about 20% of the total lipid composition. It is essential for the optimal function of numerous enzymes that are involved in mitochondrial energy metabolism (Wikipedia). Cardiolipin biosynthesis occurs mainly in the mitochondria, but there also exists an alternative synthesis route for CDP-diacylglycerol that takes place in the endoplasmic reticulum. This second route may supplement this pathway. All membrane-localized enzymes are coloured dark green in the image. First, dihydroxyacetone phosphate (or glycerone phosphate) from glycolysis is used by the cytosolic enzyme glycerol-3-phosphate dehydrogenase [NAD(+)] to synthesize sn-glycerol 3-phosphate. Second, the mitochondrial outer membrane enzyme glycerol-3-phosphate acyltransferase esterifies an acyl-group to the sn-1 position of sn-glycerol 3-phosphate to form 1-acyl-sn-glycerol 3-phosphate (lysophosphatidic acid or LPA). Third, the enzyme 1-acyl-sn-glycerol-3-phosphate acyltransferase converts LPA into phosphatidic acid (PA or 1,2-diacyl-sn-glycerol 3-phosphate) by esterifying an acyl-group to the sn-2 position of the glycerol backbone. PA is then transferred to the inner mitochondrial membrane to continue cardiolipin synthesis. Fourth, magnesium-dependent phosphatidate cytidylyltransferase catalyzes the conversion of PA into CDP-diacylglycerol. Fifth, CDP-diacylglycerol--glycerol-3-phosphate 3-phosphatidyltransferase synthesizes phosphatidylglycerophosphate (PGP). Sixth, phosphatidylglycerophosphatase and protein-tyrosine phosphatase dephosphorylates PGP to form phosphatidylglycerol (PG). Last, cardiolipin synthase catalyzes the synthesis of cardiolipin by transferring a phosphatidyl group from a second CDP-diacylglycerol to PG. It requires a divalent metal cation cofactor.

## Proteins
Glycerol-3-phosphate dehydrogenase [NAD(+)], cytoplasmic (GPD1, P21695); 1-Acyl-sn-glycerol-3-phosphate acyltransferase epsilon (AGPAT5, Q9NUQ2); Phosphatidate cytidylyltransferase 2 (CDS2, O95674); CDP-diacylglycerol--glycerol-3-phosphate 3-phosphatidyltransferase, mitochondrial (PGS1, Q32NB8); Phosphatidylglycerophosphatase and protein-tyrosine phosphatase 1 (PTPMT1, Q8WUK0); Cardiolipin synthase (CRLS1, Q9UJA2); Glycerol-3-phosphate acyltransferase

## Genes in the diagram
GPAM

## Metabolites
Anteisotridecanoyl-CoA; Coenzyme A; Cytidine monophosphate; Cytidine triphosphate; Dihydroxyacetone phosphate; Glycerol 3-phosphate; Hydrogen Ion; LysoPA(a-13:0/0:0); NAD; NADH; PG(16:0/16:0); Phosphate; Pyrophosphate; Tetradecanoyl-CoA ; Water

## Reactions among these elements
1. Dihydroxyacetone phosphate + NADH => Glycerol 3-phosphate + NAD; catalyst: Glycerol-3-phosphate dehydrogenase [NAD(+)], cytoplasmic (GPD1)
2. Anteisotridecanoyl-CoA + Glycerol 3-phosphate => Coenzyme A + LysoPA(a-13:0/0:0); catalyst: Glycerol-3-phosphate acyltransferase (GPAM)

## References
PMID 16678169, PMID 21173190, PMID 22409430, PMID 16460752, PMID 24549054, PMID 7772607, PMID 14702039, PMID 17974005